# Microbial metabolism in diverse environments - Pseudomonas allii To-1
KEGG pathway pdal01120
Organism: Pseudomonas allii To-1 (Prokaryotes > Bacteria > other Gammaproteobacteria > Pseudomonadales)
Derived from the reference map by orthology, which does not show that the pathway is active here.
Only part of this genome's gene assignments is listed here.
Class: Pathway map

Pentose phosphate pathway, oxidative phase, glucose-6P => ribulose-5P (module M00006, partly present)
1) beta-D-Glucose 6-phosphate <=> D-Glucono-1,5-lactone 6-phosphate. Reaction R02736 or R10907.
2) D-Glucono-1,5-lactone 6-phosphate <=> 6-Phospho-D-gluconate. Reaction R02035.
3) 6-Phospho-D-gluconate <=> D-Ribulose 5-phosphate. 6-Phospho-D-gluconate + NADP+ <=> D-Ribulose 5-phosphate + CO2 + NADPH + H+ (R01528, EC 1.1.1.44). Catalysed by 6-phosphogluconate dehydrogenase: gnd (PALTO1_25410). Alternatively: 6-Phospho-D-gluconate + NAD+ <=> D-Ribulose 5-phosphate + CO2 + NADH + H+ (R10221, EC 1.1.1.343). Catalysed by 6-phosphogluconate dehydrogenase: gnd.

Catechol ortho-cleavage, catechol => 3-oxoadipate (module M00568, partly present)
1) Catechol <=> cis,cis-Muconate. Catechol + Oxygen <=> cis,cis-Muconate (R00817, EC 1.13.11.1). Catalysed by catechol 1,2-dioxygenase: catA (PALTO1_50120).
2) cis,cis-Muconate <=> (S)-5-Oxo-2,5-dihydrofuran-2-acetate. Reaction R06989.
3) (S)-5-Oxo-2,5-dihydrofuran-2-acetate <=> 2-Oxo-2,3-dihydrofuran-5-acetate. Reaction R06990.
4) 2-Oxo-2,3-dihydrofuran-5-acetate <=> 3-Oxoadipate. 2-Oxo-2,3-dihydrofuran-5-acetate + H2O <=> 3-Oxoadipate (R02991, EC 3.1.1.24). Catalysed by 3-oxoadipate enol-lactonase: pcaD (PALTO1_13390).

Further reactions
- Succinate <=> Succinyl-CoA. ATP + Succinate + CoA <=> ADP + Orthophosphate + Succinyl-CoA (R00405, EC 6.2.1.5). Catalysed by succinyl-CoA synthetase alpha subunit: sucD (PALTO1_17850); succinyl-CoA synthetase beta subunit: sucC (PALTO1_17840).
- D-Glyceraldehyde 3-phosphate <=> Glycerone phosphate (R01015, EC 5.3.1.1). Catalysed by triosephosphate isomerase (TIM): tpiA (PALTO1_50750).
- Maleic acid <=> Fumarate (R01087, EC 5.2.1.1). Catalysed by maleate isomerase: PALTO1_26860.
- Sulfate <=> Adenylyl sulfate. ATP + Sulfate <=> Diphosphate + Adenylyl sulfate (R00529, EC 2.7.7.4). Catalysed by sulfate adenylyltransferase subunit 2: cysD (PALTO1_07440).
- Glycolaldehyde <=> Glycolate. Glycolaldehyde + NAD+ + H2O <=> Glycolate + NADH + H+ (R01333, EC 1.2.1.21). Catalysed by lactaldehyde dehydrogenase / glycolaldehyde dehydrogenase: aldA (PALTO1_26650).
- Pyruvate <=> Phosphoenolpyruvate. ATP + Pyruvate <=> ADP + Phosphoenolpyruvate (R00200, EC 2.7.1.40). Catalysed by pyruvate kinase: pyk_1 (PALTO1_17590), pyk_2 (PALTO1_47740).
- Pyruvate <=> Acetyl-CoA. Pyruvate + CoA + NAD+ <=> Acetyl-CoA + CO2 + NADH + H+ (R00209, EC 1.2.1.104). Catalysed by dihydrolipoyl dehydrogenase: lpdA_1 (PALTO1_17830), lpdA_2 (PALTO1_38400).
- 4-Methylcatechol <=> 3-Methyl-cis,cis-hexadienedioate. 4-Methylcatechol + Oxygen <=> 3-Methyl-cis,cis-hexadienedioate (R05299, EC 1.13.11.1). Catalysed by catechol 1,2-dioxygenase: catA.
- 2-Oxoglutarate <=> Succinyl-CoA. 2-Oxoglutarate + CoA + NAD+ <=> Succinyl-CoA + CO2 + NADH + H+ (R08549, EC 1.2.1.105). Catalysed by dihydrolipoyl dehydrogenase: lpdA_1, lpdA_2.
- L-Glutamate <=> L-Glutamyl-tRNA(Glu). tRNA(Glu) + L-Glutamate + ATP <=> L-Glutamyl-tRNA(Glu) + Diphosphate + AMP (R05578, EC 6.1.1.17). Catalysed by glutamyl-tRNA synthetase: gltX (PALTO1_40250).
- L-Glutamyl-tRNA(Glu) <=> (S)-4-Amino-5-oxopentanoate. L-Glutamyl-tRNA(Glu) + NADPH + H+ <=> (S)-4-Amino-5-oxopentanoate + tRNA(Glu) + NADP+ (R04109, EC 1.2.1.70). Catalysed by glutamyl-tRNA reductase: hemA (PALTO1_07210).
- 4-Maleylacetoacetate <=> 4-Fumarylacetoacetate (R03181, EC 5.2.1.2). Catalysed by maleylacetoacetate isomerase: maiA (PALTO1_10210).
- 4-Hydroxybenzoate <=> 4-Hydroxybenzoyl-CoA. 4-Hydroxybenzoyl-CoA + H2O <=> 4-Hydroxybenzoate + CoA (R01301, EC 3.1.2.23). Catalysed by 4-hydroxybenzoyl-CoA thioesterase: ybgC (PALTO1_47380).
- Allantoate <=> (S)-Ureidoglycolate + Urea. Allantoate + H2O <=> (S)-Ureidoglycolate + Urea (R02422, EC 3.5.3.4). Catalysed by allantoicase: alc (PALTO1_41890).
- Urea <=> HCO3- + Ammonia. Urea + 2 H2O <=> HCO3- + 2 Ammonia (R13420, EC 3.5.1.5). Catalysed by urease subunit alpha: ureC (PALTO1_05620).
- Acrylamide <=> Acrylonitrile. Acrylamide <=> Acrylonitrile + H2O (R05379, EC 4.2.1.84). Catalysed by nitrile hydratase subunit alpha: nthA (PALTO1_27570).
- O-Phospho-L-serine <=> L-Serine. O-Phospho-L-serine + H2O <=> L-Serine + Orthophosphate (R00582, EC 3.1.3.3). Catalysed by phosphoserine phosphatase: serB (PALTO1_04850).
- D-Glucose 1-phosphate <=> alpha-D-Glucose 6-phosphate (R00959, EC 5.4.2.2). Catalysed by phosphoglucomutase: pgm (PALTO1_28630).
- 2-Deoxy-5-keto-D-gluconic acid <=> 2-Deoxy-5-keto-D-gluconic acid 6-phosphate. 2-Deoxy-5-keto-D-gluconic acid + ATP <=> 2-Deoxy-5-keto-D-gluconic acid 6-phosphate + ADP (R05661, EC 2.7.1.92). Catalysed by 5-dehydro-2-deoxygluconokinase: iolC (PALTO1_24430).
- (S)-Lactaldehyde <=> (S)-Lactate. (S)-Lactaldehyde + NAD+ + H2O <=> (S)-Lactate + NADH + H+ (R01446, EC 1.2.1.22). Catalysed by lactaldehyde dehydrogenase / glycolaldehyde dehydrogenase: aldA.
- LL-2,6-Diaminoheptanedioate <=> meso-2,6-Diaminoheptanedioate (R02735, EC 5.1.1.7). Catalysed by diaminopimelate epimerase: dapF_2 (PALTO1_57350).
- 3-(4-Methylpent-3-en-1-yl)pent-2-enedioyl-CoA <=> 3-Hydroxy-3-(4-methylpent-3-en-1-yl)glutaryl-CoA. 3-Hydroxy-3-(4-methylpent-3-en-1-yl)glutaryl-CoA <=> 3-(4-Methylpent-3-en-1-yl)pent-2-enedioyl-CoA + H2O (R03493, EC 4.2.1.57). Catalysed by isohexenylglutaconyl-CoA hydratase: atuE (PALTO1_42220).
- 2-Aminoethylphosphonate <=> Phosphonoacetaldehyde. 2-Aminoethylphosphonate + Pyruvate <=> Phosphonoacetaldehyde + L-Alanine (R04152, EC 2.6.1.37). Catalysed by 2-aminoethylphosphonate-pyruvate transaminase: phnW (PALTO1_37680).
- 2,3,4,5-Tetrahydrodipicolinate <=> (2S,4S)-4-Hydroxy-2,3,4,5-tetrahydrodipicolinate. 2,3,4,5-Tetrahydrodipicolinate + NAD+ + H2O <=> (2S,4S)-4-Hydroxy-2,3,4,5-tetrahydrodipicolinate + NADH + H+ (R04198, EC 1.17.1.8). Catalysed by 4-hydroxy-tetrahydrodipicolinate reductase: dapB (PALTO1_50850).
- 2,3,4,5-Tetrahydrodipicolinate <=> (2S,4S)-4-Hydroxy-2,3,4,5-tetrahydrodipicolinate. 2,3,4,5-Tetrahydrodipicolinate + NADP+ + H2O <=> (2S,4S)-4-Hydroxy-2,3,4,5-tetrahydrodipicolinate + NADPH + H+ (R04199, EC 1.17.1.8). Catalysed by 4-hydroxy-tetrahydrodipicolinate reductase: dapB.
- 2,3,4,5-Tetrahydrodipicolinate <=> N-Succinyl-2-L-amino-6-oxoheptanedioate. Succinyl-CoA + 2,3,4,5-Tetrahydrodipicolinate + H2O <=> CoA + N-Succinyl-2-L-amino-6-oxoheptanedioate (R04365, EC 2.3.1.117). Catalysed by 2,3,4,5-tetrahydropyridine-2,6-dicarboxylate N-succinyltransferase: dapD (PALTO1_12300).
- 4-Chlorocatechol <=> 3-Chloro-cis,cis-muconate. 4-Chlorocatechol + Oxygen <=> 3-Chloro-cis,cis-muconate (R04258, EC 1.13.11.1). Catalysed by catechol 1,2-dioxygenase: catA.
- Phenylacetonitrile <=> 2-Phenylacetamide. Phenylacetonitrile + H2O <=> 2-Phenylacetamide (R07854, EC 4.2.1.84). Catalysed by nitrile hydratase subunit alpha: nthA.
- Bromoxynil <=> 3,5-Dibromo-4-hydroxybenzamide. Bromoxynil + H2O <=> 3,5-Dibromo-4-hydroxybenzamide (R07780, EC 4.2.1.84). Catalysed by nitrile hydratase subunit alpha: nthA.
- Benzonitrile <=> Benzamide. Benzonitrile + H2O <=> Benzamide (R05596, EC 4.2.1.84). Catalysed by nitrile hydratase subunit alpha: nthA.
- 3-Fluorocatechol <=> 2-Fluoro-cis,cis-muconate. 3-Fluorocatechol + Oxygen <=> 2-Fluoro-cis,cis-muconate (R08114, EC 1.13.11.1). Catalysed by catechol 1,2-dioxygenase: catA.
- 4-Fluorocatechol <=> 3-Fluoro-cis,cis-muconate. 4-Fluorocatechol + Oxygen <=> 3-Fluoro-cis,cis-muconate (R08115, EC 1.13.11.1). Catalysed by catechol 1,2-dioxygenase: catA.
- Tetrachlorocatechol <=> Tetrachloro-cis,cis-muconate. Tetrachlorocatechol + Oxygen <=> Tetrachloro-cis,cis-muconate (R09134, EC 1.13.11.1). Catalysed by catechol 1,2-dioxygenase: catA.

Other genes on the map
- prpB (PALTO1_44750): methylisocitrate lyase [K03417; EC 4.1.3.30]
- fdx (PALTO1_48930): ferredoxin, 2Fe-2S [K04755]
